# Glyoxylate and dicarboxylate metabolism - Colwellia sp. PAMC 20917
KEGG pathway coz00630
Organism: Colwellia sp. PAMC 20917 (Prokaryotes > Bacteria > other Gammaproteobacteria > Colwellia)
Projected from a reference pathway through KEGG orthologs, so not all of it need apply to this organism.
Class: Metabolism > Carbohydrate metabolism

## Glyoxylate cycle (module M00012, complete in this genome)
1) Acetyl-CoA + Oxaloacetate <=> Citrate. Citrate + CoA <=> Acetyl-CoA + H2O + Oxaloacetate (R00351, EC 2.3.3.1, 2.3.3.5). Catalysed by citrate synthase: gltA (A3Q34_15630); 2-methylcitrate synthase: A3Q34_17500.
2) Citrate <=> cis-Aconitate. Citrate <=> cis-Aconitate + H2O (R01325, EC 4.2.1.3). Catalysed by aconitate hydratase 2 / 2-methylisocitrate dehydratase: A3Q34_13405; aconitate hydratase A / 2-methylisocitrate dehydratase: acnA (A3Q34_00195).
3) cis-Aconitate <=> Isocitrate. Isocitrate <=> cis-Aconitate + H2O (R01900, EC 4.2.1.3). Catalysed by aconitate hydratase 2 / 2-methylisocitrate dehydratase: A3Q34_13405; aconitate hydratase A / 2-methylisocitrate dehydratase: acnA.
4) Isocitrate => Glyoxylate. Isocitrate <=> Succinate + Glyoxylate (R00479, EC 4.1.3.1). Catalysed by isocitrate/methylisocitrate lyase: A3Q34_13655.
5) Acetyl-CoA + Glyoxylate <=> (S)-Malate. (S)-Malate + CoA <=> Acetyl-CoA + H2O + Glyoxylate (R00472, EC 2.3.3.9). Catalysed by malate synthase: A3Q34_01660, A3Q34_13635.
6) (S)-Malate <=> Oxaloacetate. (S)-Malate + NAD+ <=> Oxaloacetate + NADH + H+ (R00342, EC 1.1.1.37). Catalysed by malate dehydrogenase: A3Q34_12960.

## Photorespiration (module M00532, partly present)
1) D-Ribulose 1,5-bisphosphate => 2-Phosphoglycolate + 3-Phospho-D-glycerate. Reaction R03140. No gene is listed for this step.
2) 2-Phosphoglycolate => Glycolate. 2-Phosphoglycolate + H2O <=> Glycolate + Orthophosphate (R01334, EC 3.1.3.18). Catalysed by phosphoglycolate phosphatase: A3Q34_17410.
3) Glycolate + Oxygen <=> Glyoxylate + Hydrogen peroxide. Reaction R00475. No gene is listed for this step.
4) Hydrogen peroxide => Oxygen. 2 Hydrogen peroxide <=> Oxygen + 2 H2O (R00009, EC 1.11.1.6). Catalysed by catalase: A3Q34_05460.
5) From the product of step 3: Glyoxylate + L-Glutamate => 2-Oxoglutarate + Glycine. Glycine + 2-Oxoglutarate <=> Glyoxylate + L-Glutamate (R00372, EC 2.6.1.44). Catalysed by alanine-glyoxylate transaminase / serine-glyoxylate transaminase / serine-pyruvate transaminase: A3Q34_15435.
* Alternative to step 5: Glyoxylate => Glycine. L-Alanine + Glyoxylate <=> Pyruvate + Glycine (R00369, EC 2.6.1.44). Catalysed by alanine-glyoxylate transaminase / serine-glyoxylate transaminase / serine-pyruvate transaminase: A3Q34_15435.
6) Glycine => L-Serine. 5,10-Methylenetetrahydrofolate + Glycine + H2O <=> Tetrahydrofolate + L-Serine (R00945, EC 2.1.2.1). Catalysed by glycine hydroxymethyltransferase: glyA (A3Q34_13690).
7) L-Serine + Glyoxylate <=> Hydroxypyruvate + Glycine (R00588, EC 2.6.1.45). Catalysed by alanine-glyoxylate transaminase / serine-glyoxylate transaminase / serine-pyruvate transaminase: A3Q34_15435.
8) Hydroxypyruvate => D-Glycerate. D-Glycerate + NAD+ <=> Hydroxypyruvate + NADH + H+ (R01388, EC 1.1.1.29, 1.1.1.81). Catalysed by glycerate dehydrogenase: A3Q34_07590; glyoxylate/hydroxypyruvate reductase: A3Q34_15695. Alternatively: D-Glycerate + NADP+ <=> Hydroxypyruvate + NADPH + H+ (R01392, EC 1.1.1.79, 1.1.1.81). Catalysed by glyoxylate/hydroxypyruvate reductase: A3Q34_15695.
9) D-Glycerate => 3-Phospho-D-glycerate. ATP + D-Glycerate <=> ADP + 3-Phospho-D-glycerate (R01514, EC 2.7.1.31). Catalysed by D-glycerate 3-kinase: A3Q34_12590.
10) From the product of step 7: Glycine => Ammonia. Glycine + Tetrahydrofolate + NAD+ <=> 5,10-Methylenetetrahydrofolate + Ammonia + CO2 + NADH + H+ (R01221, EC 1.4.1.27). Catalysed by glycine cleavage system P protein (glycine dehydrogenase): A3Q34_04335; dihydrolipoyl dehydrogenase: A3Q34_13390; glycine cleavage system T protein (aminomethyltransferase): gcvT (A3Q34_04345); glycine cleavage system H protein: A3Q34_04340.

## Further reactions
* Acetyl-CoA => Acetoacetyl-CoA. 2 Acetyl-CoA <=> CoA + Acetoacetyl-CoA (R00238, EC 2.3.1.9). Catalysed by acetyl-CoA C-acetyltransferase: A3Q34_16585.
* Glycolate <=> Glyoxylate. Glycolate + NADP+ <=> Glyoxylate + NADPH + H+ (R00465, EC 1.1.1.79). Catalysed by glyoxylate/hydroxypyruvate reductase: A3Q34_15695.
* Glycolate <=> Glyoxylate. Glycolate + NAD+ <=> Glyoxylate + NADH + H+ (R00717, EC 1.1.1.29). Catalysed by glycerate dehydrogenase: A3Q34_07590.
* L-Glutamate => L-Glutamine. ATP + L-Glutamate + Ammonia <=> ADP + Orthophosphate + L-Glutamine (R00253, EC 6.3.1.2). Catalysed by glutamine synthetase: glnA (A3Q34_08840).
* Acetate => Acetyl-CoA. ATP + Acetate + CoA <=> AMP + Diphosphate + Acetyl-CoA (R00235, EC 6.2.1.1). Catalysed by acetyl-CoA synthetase: A3Q34_07100.
* 4-Hydroxy-2-oxoglutarate <=> Pyruvate + Glyoxylate (R00470, EC 4.1.3.42). Catalysed by 2-dehydro-3-deoxyphosphogluconate aldolase / (4S)-4-hydroxy-2-oxoglutarate aldolase: A3Q34_01355, A3Q34_10540.
* N-Formylderivatives => Formate. N-Formyl-L-glutamate + H2O <=> Formate + L-Glutamate (R00525, EC 3.5.1.68). Catalysed by N-formylglutamate deformylase: A3Q34_09670.
* N-Formylderivatives => Formate. 10-Formyltetrahydrofolate + H2O <=> Formate + Tetrahydrofolate (R00944, EC 3.5.1.10). Catalysed by formyltetrahydrofolate deformylase: A3Q34_09695.

## Modules complete in this genome
* Glyoxylate cycle (M00012)
* Glycine cleavage system (M00621)
